AGORA2 Escherichia coli BCE006 MS 23: Methionine and cysteine metabolism
Organism: Escherichia coli BCE006 MS 23
27 reactions and 36 genes.

- 5 Methyltetrahydropteroyltri L glutamate + S-Adenosyl-L-homocysteine + H+ <=> S-Adenosyl-L-methionine + Tetrahydropteroyltri L glutamate in the cytosol. Methyltransferase (EC 2.1.1.-), encoded by WP_000153907.1 or ECBCE006MS23_RS21505.
- 3 S-Adenosyl-L-methionine <=> 3 5-Methylthioadenosine + 4 H+ + Nicotianamine in the cytosol. S-adenosyl-L-methionine:S-adenosyl-L-methionine 3-amino-3-carboxypropyltransferase, encoded by ECBCE006MS23_RS13405.
- S-Adenosyl-L-homocysteine + H2O <=> Adenine + S-Ribosyl-L-homocysteine in the cytosol. S-adenosylhomocysteine nucleosidase reversible (EC 3.2.2.9), encoded by ECBCE006MS23_RS00890 and ECBCE006MS23_RS00890.
- S-Ribosyl-L-homocysteine => 4,5-dihydroxy-2,3-pentanedione + L-homocysteine in the cytosol. S-ribosylhomocysteine cleavage enzyme (EC 4.4.1.21), encoded by ECBCE006MS23_RS14900 or WP_001508850.1.
- L-homocysteine + L-serine => L-cystathionine + H2O in the cytosol. Cystathionine Beta-Synthase (EC 4.2.1.22), encoded by 1125637.3.2607_5.peg or 1125637.3.2615_7.peg.
- L-cystathionine + H2O => L-homocysteine + Ammonium + Pyruvate in the cytosol. cystathionine b-lyase (EC 4.4.1.8), encoded by ECBCE006MS23_RS17090.
- 5-Methyltetrahydrofolate + L-homocysteine => H+ + L-methionine + 5,6,7,8-Tetrahydrofolate in the cytosol. Methionine Synthase (EC 2.1.1.13), encoded by 1125637.3.4422.peg.
- ATP + H2O + L-methionine => S-Adenosyl-L-methionine + phosphate + Diphosphate in the cytosol. Methionine Adenosyltransferase (EC 2.5.1.6), encoded by ECBCE006MS23_RS16200.
- H2O + L-methionine => 2-Oxobutanoate + Methanethiol + Ammonium in the cytosol. methionine g lyase (EC 4.4.1.11), encoded by ECBCE006MS23_RS09525.
- H2O + O-Succinyl-L-homoserine <=> 2-Oxobutanoate + H+ + Ammonium + Succinate in the cytosol. O-succinylhomoserine lyase (elimination), reversible (EC 4.2.99.9), encoded by WP_001295694.1 or ECBCE006MS23_RS22055.
- L-cysteine + O-Succinyl-L-homoserine <=> L-cystathionine + H+ + Succinate in the cytosol. O-succinylhomoserine lyase reversible (EC 4.2.99.9), encoded by WP_001295694.1 or ECBCE006MS23_RS22055.
- L-methionine <=> 2-Aminobut-2-enoate + Methanethiol in the cytosol. L-methionine methanethiol-lyase, encoded by ECBCE006MS23_RS09525.
- L-Methionine Sulfoxide + Reduced thioredoxin <=> H2O + L-methionine + Oxidized thioredoxin in the cytosol. L-methionine-S-oxide reductase, reversible (EC 1.8.4.13, 1.8.4.14), encoded by ECBCE006MS23_RS23520.
- O-Acetyl-L-serine + Reduced thioredoxin + thiosulfate(2-) <=> Acetate + L-cysteine + H+ + Sulfite + Oxidized thioredoxin in the cytosol. cysteine synthase (Thiosulfate) (EC 2.5.1.47), encoded by ECBCE006MS23_RS13405.
- L-cysteine + H2O => Hydrogen sulfide + Ammonium + Pyruvate in the cytosol. Cysteine Desulfhydrase (EC 4.4.1.1), encoded by ECBCE006MS23_RS17090.
- O-Acetyl-L-serine + Hydrogen sulfide => Acetate + L-cysteine + H+ in the cytosol. cysteine synthase (EC 2.5.1.47), encoded by 1125637.3.2607_5.peg or 1125637.3.2615_7.peg.
- O-Acetyl-L-homoserine + L-cysteine => Acetate + L-cystathionine + H+ in the cytosol. O-Acetyl-L-homoserine succinate-lyase (adding cysteine) (EC 2.5.1.48), encoded by 1125637.3.4349.peg.
- 3-Sulfolactate <=> H+ + Pyruvate + Sulfite in the cytosol. 3-sulfolactate bisulfite-lyase, encoded by WP_001397342.1 or ECBCE006MS23_RS09015.
- 3-mercaptopyruvate + Sulfite => Pyruvate + thiosulfate(2-) in the cytosol. 3-Mercaptopyruvate:Cyanide Sulfurtransferase (EC 2.8.1.2), encoded by ECBCE006MS23_RS04300 or WP_001454760.1.
- 5 Methyltetrahydropteroyltri L glutamate + L-homocysteine => L-methionine + Tetrahydropteroyltri L glutamate in the cytosol. 5 methyltetrahydropteroyltriglutamate homocysteine S methyltransferase (EC 2.1.1.14), encoded by 1125637.3.4234_18.peg.
- L-homoserine + Succinyl-CoA => CoA + O-Succinyl-L-homoserine in the cytosol. homoserine O-succinyltransferase (EC 2.3.1.46), encoded by 1125637.3.4415.peg.
- 3-Mercaptolactate + NAD+ <=> H+ + 3-mercaptopyruvate + NADH in the cytosol. 3-Mercaptolactate:NAD+ Oxidoreductase (EC 1.1.1.27), encoded by ECBCE006MS23_RS20230.
- hydrogen cyanide + 3-mercaptopyruvate => H+ + Pyruvate + thiocyanate in the cytosol. 3-Mercaptopyruvate Sulfurtransferase (EC 2.8.1.2), encoded by ECBCE006MS23_RS04300 or WP_001454760.1.
- Phosphoadenosine phosphosulfate + Reduced thioredoxin => 2 H+ + adenosine 3,5-bismonophosphate(4-) + Sulfite + Oxidized thioredoxin in the cytosol. RE3009C, encoded by (ECBCE006MS23_RS15300 and unknown gene) or (WP_000213028.1 or WP_000526503.1).
- Acetyl-CoA + L-serine => O-Acetyl-L-serine + CoA in the cytosol. Serine acetyltransferase (EC 2.3.1.30), encoded by 1125637.3.1816_1.peg or 1125637.3.365_4.peg or 1125637.3.3995_1.peg or 1125637.3.4996_1.peg.
- 2-keto-4-methylthiobutyrate + L-glutamate => 2-Oxoglutarate + L-methionine in the cytosol. 2-keto-4-methylthiobutyrate transamination (EC 2.6.1.5, 2.6.1.57), encoded by ECBCE006MS23_RS03110.
- L-serine => Ammonium + Pyruvate in the cytosol. L-Serine Ammonia-Lyase Ec:4.3.1.17, encoded by WP_000624298.1 or WP_000622130.1 or ((ECBCE006MS23_RS17615 or ECBCE006MS23_RS10320 or ECBCE006MS23_RS15505) and (ECBCE006MS23_RS17615 or ECBCE006MS23_RS15505 or ECBCE006MS23_RS10320)).

Genes: WP_000153907.1, ECBCE006MS23_RS21505, ECBCE006MS23_RS00890, ECBCE006MS23_RS13405, ECBCE006MS23_RS17090, 1125637.3.2607_5.peg, 1125637.3.2615_7.peg, ECBCE006MS23_RS04300, WP_001454760.1, 1125637.3.4415.peg, ECBCE006MS23_RS20230, ECBCE006MS23_RS16200, 1125637.3.4349.peg, ECBCE006MS23_RS09525, 1125637.3.4422.peg, ECBCE006MS23_RS23520, 1125637.3.4234_18.peg, ECBCE006MS23_RS15300, WP_000213028.1, WP_000526503.1, ECBCE006MS23_RS14900, WP_001508850.1, 1125637.3.1816_1.peg, 1125637.3.365_4.peg, 1125637.3.3995_1.peg, 1125637.3.4996_1.peg, WP_001295694.1, ECBCE006MS23_RS22055, WP_001397342.1, ECBCE006MS23_RS09015, ECBCE006MS23_RS03110, WP_000624298.1, WP_000622130.1, ECBCE006MS23_RS17615, ECBCE006MS23_RS10320, ECBCE006MS23_RS15505